Reactions with no subsystem in Enterococcus faecalis B3196
Subsystem of AGORA2 Enterococcus faecalis B3196, a genome-scale metabolic model of Enterococcus faecalis B3196, version 2.01. It holds 11 reactions and 10 genes.

1. ATP synthase (four protons for one ATP) (ATPS4), EC 3.6.3.14
   ADP [cytosol] + 4 H+ [extracellular space] + phosphate [cytosol] -> ATP [cytosol] + H2O [cytosol] + 3 H+ [cytosol]
   Genes: unknown gene and SOY_RS15555 and SOY_RS15550 and unknown gene and SOY_RS15570 and unknown gene and SOY_RS15560 and SOY_RS15565 and unknown gene

2. cytochrome oxidase bd (ubiquinol-8: 2 protons) (CYTBD), EC 1.10.3.14
   2 H+ [cytosol] + 0.5 O2 [cytosol] + Ubiquinol-8 [cytosol] -> H2O [cytosol] + 2 H+ [extracellular space] + Ubiquinone-8 [cytosol]
   Genes: 1157396.3.2061.peg or 1157396.3.2062_17.peg

3. frdo (FRDO), EC 1.18.1.2
   Reduced ferredoxin + NADP+ -> Oxidized ferredoxin + H+ + NADPH  (cytosol)

4. hydrogenase (ubiquinone-8: 2 protons) (HYD1), EC 1.12.99.6
   Hydrogen [cytosol] + 2 H+ [cytosol] + Ubiquinone-8 [cytosol] -> 2 H+ [extracellular space] + Ubiquinol-8 [cytosol]
   Genes: unknown gene and SOY_RS13355 and unknown genes

5. NADH dehydrogenase (ubiquinone-8 ) (NADH5), EC 1.6.5.3
   H+ + NADH + Ubiquinone-8 -> NAD+ + Ubiquinol-8  (cytosol)
   Genes: SOY_RS13325 or SOY_RS20345

6. cytochrome oxidase bd (menaquinol-8: 2 protons) (CYTBD2), EC 1.10.3.12
   2 H+ [cytosol] + Menaquinol 8 [cytosol] + 0.5 O2 [cytosol] -> H2O [cytosol] + 2 H+ [extracellular space] + Menaquinone 8 [cytosol]
   Genes: 1157396.3.2061.peg or 1157396.3.2062_17.peg

7. NADH dehydrogenase (menaquinone-8 & 0 protons) (NADH10), EC 1.6.5.3
   H+ + Menaquinone 8 + NADH -> Menaquinol 8 + NAD+  (cytosol)
   Genes: SOY_RS13325 or SOY_RS20345

8. Trimethylamine N-oxide reductase (menaquinol 8) (TMAOR1), EC 1.6.6.9
   H+ + Menaquinol 8 + Trimethylamine N-oxide -> H2O + Menaquinone 8 + trimethylamine  (cytosol)

9. bio1
   0.0079397 10-Formyltetrahydrofolate + 0.0079397 2-Demethylmenaquinone 8 + 0.0079397 5-Methyltetrahydrofolate + 0.0079397 acyl carrier protein + 0.0018061 Peptidoglycan polymer (n subunits) + 0.0079397 Adenosylcobalamin + 0.0018061 Anteisoheptadecanoyllipoteichoic acid (n=24), linked, unsubstituted + 0.0018061 Anteisoheptadecanoyllipoteichoic acid (n=24), linked, N-acetyl-D-glucosamine + 0.0018061 Anteisoheptadecanoyllipoteichoic acid (n=24), linked, D-alanine substituted + 0.0018061 Anteisoheptadecanoyllipoteichoic acid (n=24), linked, glucose substituted + 0.26756 L-alanine + 0.0079397 S-Adenosyl-L-methionine + 0.1934 L-arginine + 0.14833 L-asparagine + 0.14833 L-aspartate + 41.2914 ATP + 0.0079397 calcium(2+) + 0.0079397 Chloride + 0.0085871 cardiolipin (tetraoctadecanoyl, n-C18:0) + 0.0085871 cardiolipin (14-methyl-hexadecanoyl, anteiso-C17) + 0.0085871 cardiolipin (15-methyl-hexadecanoyl, iso-C17) + 0.0079397 CoA + 0.0079397 Co2+ + 0.026124 CTP + 0.0079397 Cu2+ + 0.056954 L-cysteine + 0.016852 dATP + 0.010025 dCTP + 0.010025 dGTP + DNA replication + 0.016852 dTTP + 0.0079397 FAD + 0.0079397 Fe2+ + 0.0079397 Fe3+ + 0.261 L-glutamine + 0.261 L-glutamate + 0.40933 Glycine + 0.0018061 glycerol teichoic acid (n=45), linked, unsubstituted + 0.0018061 glycerol teichoic acid (n=45), linked, D-ala substituted + 0.0018061 glycerol teichoic acid (n=45), linked, glucose substituted + 0.0079397 Reduced glutathione + 0.042403 GTP + 41.257 H+ + 0.081948 L-histidine + 0.0018061 Isoheptadecanoyllipoteichoic acid (n=24), linked, unsubstituted + 0.0018061 Isoheptadecanoyllipoteichoic acid (n=24), linked, N-acetyl-D-glucosamine + 0.0018061 Isoheptadecanoyllipoteichoic acid (n=24), linked, D-alanine substituted + 0.0018061 Isoheptadecanoyllipoteichoic acid (n=24), linked, glucose substituted + 0.27043 L-isoleucine + 0.0079397 potassium + 0.34746 L-leucine + 0.3237 L-lysine + 0.1135 L-methionine + 0.0079397 magnesium + 0.0079397 Mn2+ + 0.0079397 Menaquinone 8 + 0.0079397 NAD+ + 0.0079397 NADP+ + 0.0085871 phosphatidylethanolamine (dioctadecanoyl, n-C18:0) + 0.0085871 Phosphatidylethanolamine (14-methyl-hexadecanoyl, anteiso-C17) + 0.0085871 Phosphatidylethanolamine (15-methyl-hexadecanoyl, iso-C17) + 0.0085871 Phosphatidylglycerol (dioctadecanoyl, n-C18:0) + 0.0085871 Phosphatidylglycerol (14-methyl-hexadecanoyl, anteiso-C17) + 0.0085871 Phosphatidylglycerol (15-methyl-hexadecanoyl, iso-C17) + 0.17619 L-phenylalanine + 0.0079397 Protoheme + 0.16103 L-proline + Protein biosynthesis + 0.0079397 Putrescine + 0.0079397 Pyridoxal 5-phosphate + 0.0079397 Ubiquinone-8 + 0.0079397 Riboflavin + RNA transcription + 0.21675 L-serine + 0.0079397 Siroheme + 0.0079397 sulfate + 0.0079397 Spermidine + 0.0018061 Stearoyllipoteichoic acid (n=24), linked, unsubstituted + 0.0018061 Stearoyllipoteichoic acid (n=24), linked, N-acetyl-D-glucosamine + 0.0018061 Stearoyllipoteichoic acid (n=24), linked, D-alanine substituted + 0.0018061 Stearoyllipoteichoic acid (n=24), linked, glucose substituted + 0.0018061 minor teichoic acid (acetylgalactosamine glucose phosphate, n=30) + 0.0079397 5,6,7,8-Tetrahydrofolate + 0.0079397 Thiamine diphosphate + 0.18684 L-threonine + 0.054496 L-tryptophan + 0.11104 L-tyrosine + 0.0018061 Undecaprenyl diphosphate + 0.028225 UTP + 0.30772 L-valine + 0.0079397 Zinc -> 0.0072242 Peptidoglycan polymer (n-1 subunits) + 41.257 ADP + 0.0079397 apoprotein + Produced biomass + 0.0079397 Cobinamide + 0.0079397 5,6-Dimethylbenzimidazole + 45.354 H2O + 41.2491 phosphate + 0.1849 Diphosphate  (cytosol)

10. NADH dehydrogenase (demethylmenaquinone-8 & 0 protons) (NADH9), EC 1.6.5.3
   2-Demethylmenaquinone 8 + H+ + NADH -> 2-Demethylmenaquinol 8 + NAD+  (cytosol)
   Genes: SOY_RS20345 or SOY_RS13325

11. Trimethylamine N-oxide reductase (demethylmenaquinol 8) (TMAOR2), EC 1.6.6.9
   2-Demethylmenaquinol 8 + H+ + Trimethylamine N-oxide -> 2-Demethylmenaquinone 8 + H2O + trimethylamine  (cytosol)

Genes: SOY_RS15555, SOY_RS15550, SOY_RS15570, SOY_RS15560, SOY_RS15565, 1157396.3.2061.peg, 1157396.3.2062_17.peg, SOY_RS13355, SOY_RS13325, SOY_RS20345